AGORA2 Bacteroides vulgatus ERR2230091: Urea cycle
Organism: Bacteroides vulgatus ERR2230091
8 reactions and 4 genes.

1. N-acetylglutamate synthase (ACGS), EC 2.3.1.1
   Acetyl-CoA + L-glutamate -> N-acetyl-L-glutamate(2-) + CoA + H+  (cytosol)
   MetaNetX MNXR30582

2. Acetylornithine deacetylase, reversible (ACODAr), EC 3.5.1.14, 3.5.1.16
   N(2)-acetyl-L-ornithine + H2O <-> Acetate + Ornithine  (cytosol)
   Genes: ERR2230091.contigs.RAST.CDS.2728
   MetaNetX MNXR30607

3. ornithine carbamoyltransferase (OCBT), EC 2.1.3.3
   Carbamoyl phosphate + Ornithine <-> L-citrulline + H+ + phosphate  (cytosol)
   Genes: ERR2230091.contigs.RAST.CDS.3776
   MetaNetX MNXR51003

4. Ornithine Decarboxylase (ORNDC), EC 4.1.1.17
   H+ + Ornithine -> CO2 + Putrescine  (cytosol)
   Rhea 22967; KEGG R00670; MetaNetX MNXR102209

5. Spermidine Synthase (SPMS), EC 2.5.1.16
   S-Adenosylmethioninamine + Putrescine -> 5-Methylthioadenosine + H+ + Spermidine  (cytosol)
   KEGG R01920; MetaNetX MNXR95860

6. N-acetyl-g-glutamyl-phosphate reductase (AGPR), EC 1.2.1.38
   2-acetamido-5-oxopentanoate + NADP+ + phosphate <-> N-acetyl-L-gamma-glutamyl phosphate(3-) + H+ + NADPH  (cytosol)
   Genes: ERR2230091.contigs.RAST.CDS.2171
   MetaNetX MNXR571

7. Arginase (ARGN), EC 3.5.3.1
   L-arginine + H2O -> Ornithine + Urea  (cytosol)
   Genes: ERR2230091.contigs.RAST.CDS.1067
   Rhea 20572; KEGG R00551; MetaNetX MNXR95945

8. L-Glutamate 5-Semialdehyde Dehydratase (Spontaneous) (G5SADs)
   L-Glutamate 5-semialdehyde -> 1-Pyrroline-5-carboxylate + H2O + H+  (cytosol)
   Rhea 28237; KEGG R03314; MetaNetX MNXR99897